Pyruvate metabolism in Streptococcus sanguinis SK678
Subsystem of AGORA2 Streptococcus sanguinis SK678, a genome-scale metabolic model of Streptococcus sanguinis SK678, version 2.01. It holds 21 reactions and 37 genes.

- Acetate + ATP <-> Acetyl phosphate + ADP in the cytosol. acetate kinase (EC 2.7.2.1), encoded by HMPREF9392_RS00240 or DQM63_RS10520 [WP_002901705.1].
- Acetyl-CoA + phosphate <-> Acetyl phosphate + CoA in the cytosol. phosphotransacetylase (EC 2.3.1.8), encoded by HMPREF9392_RS04595 or WP_002902946.1.
- (R)-Acetoin <-> (S)-Acetoin in the cytosol. (R)-Acetoin racemase, encoded by rpe [WP_002893879.1] or HMPREF9392_RS09010.
- D-Glyceraldehyde + H+ + NADH <-> Glycerol + NAD+ in the cytosol. alcohol dehydrogenase (glycerol) (EC 1.1.1.1), encoded by HMPREF9392_RS01420 or HMPREF9392_RS09805 or HMPREF9392_RS05860 or WP_002902508.1 or HMPREF9392_RS07705.
- enol-Oxaloacetate <-> Acetylenedicarboxylate + H2O in the cytosol. 2-Hydroxyethylenedicarboxylate hydro-lyase, encoded by WP_002902500.1.
- Acetylenedicarboxylate + H2O + H+ <-> CO2 + Pyruvate in the cytosol. acetylenedicarboxylate carboxy-lyase (pyruvate-forming), encoded by WP_002902500.1.
- 2-Oxobutanoate + H+ + Pyruvate -> (S)-2-Aceto-2-hydroxybutanoate + CO2 in the cytosol. 2-aceto-2-hydroxybutanoate synthase (EC 2.2.1.6), encoded by WP_002902415.1.
- CoA + Pyruvate -> Acetyl-CoA + Formate in the cytosol. pyruvate formate lyase (EC 2.3.1.54), encoded by (HMPREF9392_RS00865 or HMPREF9392_RS00635) or (HMPREF9392_RS02180 or HMPREF9392_RS00600).
- Acetaldehyde + CoA + NAD+ <-> Acetyl-CoA + H+ + NADH in the cytosol. acetaldehyde dehydrogenase (acetylating) (EC 1.2.1.10), encoded by WP_002901059.1 or (HMPREF9392_RS09805 or HMPREF9392_RS07660).
- Acetyl-CoA + Carboxybiotin-carboxyl-carrier protein -> Holocarboxylase (biotin covalent bound to Lys residue of apoC) + Malonyl-CoA in the cytosol. Acetyl-CoA:carbon-dioxide ligase (ADP-forming) (EC 6.4.1.2), encoded by HMPREF9392_RS08050 and HMPREF9392_RS08055.
- H+ + O2 + phosphate + Pyruvate -> Acetyl phosphate + CO2 + Hydrogen peroxide in the cytosol. pyruvate oxidase (EC 1.2.3.3), encoded by HMPREF9392_RS01085 or WP_002901453.1.
- L-lactate -> Acetaldehyde + Formate in the cytosol. S lactate acetaldehyde lyase formate forming, encoded by HMPREF9392_RS05345.
- 2 Ferricytochrome c + L-lactate -> 2 Ferrocytochrome C + 2 H+ + Pyruvate in the cytosol. L-Lactate dehydrogenase, irreversible, encoded by HMPREF9392_RS04525 or DQM63_RS05915 [WP_002895436.1].
- L-lactate + Ubiquinone-8 -> Pyruvate + Ubiquinol-8 in the cytosol. L-Lactate dehydrogenase (ubiquinone) (EC 1.1.2.3), encoded by HMPREF9392_RS04525 or DQM63_RS05915 [WP_002895436.1].
- L-lactate + Menaquinone 8 -> Menaquinol 8 + Pyruvate in the cytosol. L-Lactate dehydrogenase (menaquinone) (EC 1.1.2.3), encoded by DQM63_RS05915 [WP_002895436.1] or HMPREF9392_RS04525.
- L-malate + NADP+ -> CO2 + NADPH + Pyruvate in the cytosol. Malic Enzyme (NADP) (EC 1.1.1.40), encoded by WP_002902332.1.
- H+ + Oxaloacetate + phosphate <-> CO2 + H2O + Phosphoenolpyruvate in the cytosol. phosphoenolpyruvate carboxylase, reversible (EC 4.1.1.31), encoded by HMPREF9392_RS03180 or WP_002903125.1.
- glycerone + Phosphoenolpyruvate -> Dihydroxyacetone phosphate + Pyruvate in the cytosol. Dihydroxyacetone phosphotransferase (EC 2.7.1.121), encoded by HMPREF9392_RS09880 or HMPREF9392_RS09880 or HMPREF9392_RS09885 or HMPREF9392_RS09890.
- Acetate + Diphosphate -> Acetyl phosphate + phosphate in the cytosol. Pyrophosphate:acetate phosphotransferase, encoded by WP_032909512.1 or HMPREF9392_RS06780.
- H2O + (R)-S-lactoylglutathionate(1-) -> Reduced glutathione + H+ + D-lactate in the cytosol. Hydroxyacylglutathione Hydrolase (EC 3.1.2.6), encoded by HMPREF9392_RS06065.
- Reduced glutathione + methylglyoxal -> (R)-S-lactoylglutathionate(1-) in the cytosol. Lactoylglutathione Lyase (EC 4.4.1.5), encoded by HMPREF9392_RS05660 or gloA [WP_002895748.1].

Genes: WP_002901059.1, HMPREF9392_RS09805, HMPREF9392_RS07660, HMPREF9392_RS08050, HMPREF9392_RS08055, WP_002902415.1, HMPREF9392_RS00240, DQM63_RS10520, WP_002902500.1, rpe, HMPREF9392_RS09010, HMPREF9392_RS01420, HMPREF9392_RS05860, WP_002902508.1, HMPREF9392_RS07705, HMPREF9392_RS09880, HMPREF9392_RS09885, HMPREF9392_RS09890, HMPREF9392_RS06065, HMPREF9392_RS05345, HMPREF9392_RS05660, gloA, HMPREF9392_RS04525, DQM63_RS05915, WP_002902332.1, HMPREF9392_RS00865, HMPREF9392_RS00635, HMPREF9392_RS02180, HMPREF9392_RS00600, HMPREF9392_RS03180, WP_002903125.1, WP_032909512.1, HMPREF9392_RS06780, HMPREF9392_RS04595, WP_002902946.1, HMPREF9392_RS01085, WP_002901453.1